One subsystem of M. tuberculosis iNJ661 (zakandrewking/Theseus), a genome-scale metabolic model of Mycobacterium tuberculosis H37Rv: 5 reactions and 7 genes.

1. serine O-acetyltransferase, EC 2.3.1.30
   Acetyl-CoA + L-Serine ⇌ O-Acetyl-L-serine + Coenzyme A  (cytosol)
   Genes: cysE [Rv2335]

2. cysteine synthase, EC 2.5.1.47, 2.5.1.65
   O-Acetyl-L-serine + Hydrogen sulfide → Acetate + L-Cysteine + H+  (cytosol)
   Genes: (cysK2 [Rv0848]) or (cysK1 [Rv2334]) or (cysM [Rv1336])

3. O-succinylhomoserine lyase reversible, EC 4.2.99.9
   L-Cysteine + O-Succinyl-L-homoserine ⇌ L-Cystathionine + H+ + Succinate  (cytosol)
   Genes: metZ [Rv0391] and metB [Rv1079]

4. O-succinylhomoserine lyase (elimination), reversible, EC 4.2.99.9
   H2O + O-Succinyl-L-homoserine ⇌ 2-Oxobutanoate + H+ + Ammonium + Succinate  (cytosol)
   Genes: metZ [Rv0391] and metB [Rv1079]

5. L-serine deaminase, EC 4.3.1.17
   L-Serine → Ammonium + Pyruvate  (cytosol)
   Genes: sdaA [Rv0069c]

Subsystem: Cysteine Metabolism